One subsystem of bin47.mdl (vicru93/Community-scale-metabolic-modelling-in-AD), a genome-scale metabolic model of an organism or community that the file does not name: 12 reactions and 21 genes.
The model file names no subsystems; reactions are grouped by the subsystem or pathway that their identifiers have in BiGG, VMH, KEGG or MetaCyc, so a group may be only a fragment of its pathway.

1. 5-Amino-2-oxopentanoate:2-oxoglutarate aminotransferase, EC 2.6.1.9
   2-Oxoglutarate + L-histidinol-phosphate <=> L-Glutamate + imidazole acetol-phosphate  (cytosol)
   Genes: bin47.fa_assembly.RAST.CDS.1464_mRNA and bin47.fa_assembly.RAST.CDS.1464
   Rhea 23747; KEGG R03243; MetaNetX MNXR95852

2. 5-Formiminotetrahydrofolate:L-glutamate N-formiminotransferase, EC 2.1.2.5
   L-Glutamate + 5-Formiminotetrahydrofolate <=> Tetrahydrofolate + N-Formimino-L-glutamate  (cytosol)
   Genes: bin47.fa_assembly.RAST.CDS.1735 or bin47.fa_assembly.RAST.CDS.1735
   Rhea 15100; KEGG R02287; MetaNetX MNXR139093

3. 1-(5-phospho-D-ribosyl)-ATP:diphosphate phospho-alpha-D-ribosyl-transferase, EC 2.4.2.17
   ATP + PRPP => PPi + H+ + Phosphoribosyl-ATP  (cytosol)
   Genes: (bin47.fa_assembly.RAST.CDS.1461 and bin47.fa_assembly.RAST.CDS.1461_mRNA) or bin47.fa_assembly.RAST.CDS.1462
   Rhea 18476; KEGG R01071; MetaNetX MNXR96132, MNXR139023

4. Phosphoribosyl-ATP pyrophosphohydrolase, EC 3.6.1.31
   H2O + Phosphoribosyl-ATP => PPi + 2 H+ + Phosphoribosyl-AMP  (cytosol)
   Genes: bin47.fa_assembly.RAST.CDS.1469
   Rhea 22831, 22829; KEGG R04035; MetaNetX MNXR139237, MNXR103155

5. 1-(5-phospho-D-ribosyl)-AMP 1,6-hydrolase, EC 3.5.4.19
   H2O + Phosphoribosyl-AMP <=> phosphoribosylformiminoaicar-phosphate  (cytosol)
   Genes: bin47.fa_assembly.RAST.CDS.1469
   Rhea 20050, 20052; KEGG R04037; MetaNetX MNXR103154

6. N-(5'-Phospho-D-ribosylformimino)-5-amino-1- (5''-phospho-D-ribosyl)-4-imidazolecarboxamide ketol-isomerase, EC 5.3.1.16
   H+ + phosphoribosylformiminoaicar-phosphate <=> phosphoribulosylformimino-AICAR-phosphate  (cytosol)
   Genes: bin47.fa_assembly.RAST.CDS.1467 and bin47.fa_assembly.RAST.CDS.1467_mRNA
   Rhea 15470, 15472; KEGG R04640; MetaNetX MNXR103169

7. Imidazole-glycerol-3-phosphate synthase, EC 4.3.2.10, 4.1.3.-, 2.4.2.-
   L-Glutamine + phosphoribulosylformimino-AICAR-phosphate => L-Glutamate + 2 H+ + D-erythro-imidazol-glycerol-phosphate + AICAR  (cytosol)
   Genes: bin47.fa_assembly.RAST.CDS.1468_mRNA and bin47.fa_assembly.RAST.CDS.1468 and bin47.fa_assembly.RAST.CDS.1466_mRNA and bin47.fa_assembly.RAST.CDS.1466
   Rhea 24796, 24795; KEGG R04558; MetaNetX MNXR100811

8. D-erythro-1-(Imidazol-4-yl)glycerol 3-phosphate hydro-lyase, EC 4.2.1.19
   D-erythro-imidazol-glycerol-phosphate => H2O + imidazole acetol-phosphate  (cytosol)
   Genes: bin47.fa_assembly.RAST.CDS.1465_mRNA and bin47.fa_assembly.RAST.CDS.1465
   Rhea 11043, 11041; KEGG R03457; MetaNetX MNXR100813

9. L-Histidinol-phosphate phosphohydrolase, EC 3.1.3.15
   H2O + L-histidinol-phosphate => Phosphate + L-Histidinol  (cytosol)
   Genes: bin47.fa_assembly.RAST.CDS.2100_mRNA and bin47.fa_assembly.RAST.CDS.2100
   Rhea 14468, 14466; KEGG R03013; MetaNetX MNXR100642

10. L-Histidinol:NAD+ oxidoreductase, EC 1.1.1.23
   NAD + L-Histidinol <=> NADH + H+ + L-Histidinal  (cytosol)
   Genes: bin47.fa_assembly.RAST.CDS.1463 and bin47.fa_assembly.RAST.CDS.1463_mRNA
   Rhea 33800, 33802; KEGG R03012; MetaNetX MNXR107887

11. L-Histidinal:NAD+ oxidoreductase, EC 1.1.1.23
   H2O + NAD + L-Histidinal => NADH + 2 H+ + L-Histidine  (cytosol)
   Genes: bin47.fa_assembly.RAST.CDS.1463 and bin47.fa_assembly.RAST.CDS.1463_mRNA
   Rhea 33804, 33806; KEGG R01163; MetaNetX MNXR106847

12. 4,5-Dihydro-4-oxo-5-imidazolepropanoate hydro-lyase, EC 4.2.1.49
   H+ + 4-Imidazolone-5-propanoate <=> H2O + Urocanate  (cytosol)
   Genes: bin47.fa_assembly.RAST.CDS.1888 and bin47.fa_assembly.RAST.CDS.1888_mRNA
   Rhea 13103, 13104; KEGG R02914; MetaNetX MNXR105150

Genes: bin47.fa_assembly.RAST.CDS.1464_mRNA, bin47.fa_assembly.RAST.CDS.1464, bin47.fa_assembly.RAST.CDS.1461, bin47.fa_assembly.RAST.CDS.1461_mRNA, bin47.fa_assembly.RAST.CDS.1462, bin47.fa_assembly.RAST.CDS.2100_mRNA, bin47.fa_assembly.RAST.CDS.2100, bin47.fa_assembly.RAST.CDS.1463, bin47.fa_assembly.RAST.CDS.1463_mRNA, bin47.fa_assembly.RAST.CDS.1469, bin47.fa_assembly.RAST.CDS.1467, bin47.fa_assembly.RAST.CDS.1467_mRNA, bin47.fa_assembly.RAST.CDS.1468_mRNA, bin47.fa_assembly.RAST.CDS.1468, bin47.fa_assembly.RAST.CDS.1466_mRNA, bin47.fa_assembly.RAST.CDS.1466, bin47.fa_assembly.RAST.CDS.1888, bin47.fa_assembly.RAST.CDS.1888_mRNA, bin47.fa_assembly.RAST.CDS.1465_mRNA, bin47.fa_assembly.RAST.CDS.1465, bin47.fa_assembly.RAST.CDS.1735

Subsystem: Histidine metabolism